output_pathwaytools_CFT073 (PaulineGHG/aucomana): CMP-3-deoxy-D-manno-octulosonate biosynthesis
Organism: an organism or community that the file does not name
3 reactions and 3 genes.

1. 3-deoxy-manno-octulosonate cytidylyltransferase
   3-deoxy-α-D-manno-2-octulosonate + CTP -> CMP-3-deoxy-β-D-manno-octulosonate + diphosphate  (cytosol)
   Genes: (c1059) or (c3689)

2. RXN-16804
   aldehydo-D-arabinose 5-phosphate <-> D-arabinofuranose 5-phosphate  (cytosol)

3. 2-dehydro-3-deoxyphosphooctonate aldolase
   D-arabinofuranose 5-phosphate + phosphoenolpyruvate + H2O -> 3-deoxy-D-manno-octulosonate 8-phosphate + phosphate  (cytosol)
   Genes: c1674

Genes: c1059, c3689, c1674